De Novo Triacylglycerol Biosynthesis TG(8:0/8:0/13:0) (SMP0101238, PW102278)

Organism: Mus musculus
Category: Metabolite Pathway / Metabolic
Propagated by homology from SMP0026914

Reactions:
1. NADH + Dihydroxyacetone phosphate + Hydrogen Ion => NAD + Glycerol 3-phosphate; catalysed by Glycerol-3-phosphate dehydrogenase [NAD(+)], cytoplasmic (Gpd1)
2. Octanoyl-CoA + Glycerol 3-phosphate => Coenzyme A + LPA(8:0/0:0); catalysed by Glycerol-3-phosphate acyltransferase 1, mitochondrial (Gpam)
3. Transport: LPA(8:0/0:0) [Mitochondrial Outer Membrane] => LPA(8:0/0:0) [Endoplasmic Reticulum Membrane]
4. LPA(8:0/0:0) + Octanoyl-CoA => Coenzyme A + PA(8:0/8:0); catalysed by 1-acyl-sn-glycerol-3-phosphate acyltransferase beta (Agpat2)
5. PA(8:0/8:0) + Water => DG(8:0/8:0/0:0) + Phosphate; catalysed by Phosphatidate phosphatase LPIN1 (Lpin1)
6. DG(8:0/8:0/0:0) + Tridecanoyl-CoA => Coenzyme A + TG(8:0/8:0/13:0); catalysed by Diacylglycerol O-acyltransferase 1 (Dgat1)

Linked pathways:
Glycolysis via Dihydroxyacetone phosphate

Proteins:
Diacylglycerol O-acyltransferase 1 (Dgat1, Q9Z2A7); Glycerol-3-phosphate acyltransferase 1, mitochondrial (Gpam, Q61586); Phosphatidate phosphatase LPIN1 (Lpin1, Q91ZP3); 1-acyl-sn-glycerol-3-phosphate acyltransferase beta (Agpat2, Q8K3K7); Glycerol-3-phosphate dehydrogenase [NAD(+)], cytoplasmic (Gpd1, P13707)

Metabolites:
Coenzyme A; DG(8:0/8:0/0:0); Dihydroxyacetone phosphate; Glycerol 3-phosphate; Hydrogen Ion; LPA(8:0/0:0); NAD; NADH; Octanoyl-CoA; PA(8:0/8:0); Phosphate; TG(8:0/8:0/13:0); Tridecanoyl-CoA; Water

Summary:
A triglyceride (TG, triacylglycerol, TAG, or triacylglyceride) is an ester derived from glycerol and three fatty acids. Triglycerides are the main constituents of body fat in humans and other animals, as well as vegetable fat. They are also present in the blood to enable the bidirectional transference of adipose fat and blood glucose from the liver, and are a major component of human skin oils (Wikipedia). De novo biosynthesis of triglycerides is also known as the phosphatidic acid pathway, and it is mainly associated with the liver and adipose tissue. All membrane-localized enzymes are coloured dark green in the image. First, dihydroxyacetone phosphate (or glycerone phosphate) from glycolysis is used by the cytosolic enzyme glycerol-3-phosphate dehydrogenase [NAD(+)] to synthesize sn-glycerol 3-phosphate. Second, the mitochondrial outer membrane enzyme glycerol-3-phosphate acyltransferase esterifies an acyl-group to the sn-1 position of sn-glycerol 3-phosphate to form 1-acyl-sn-glycerol 3-phosphate (lysophosphatidic acid or LPA). The next three steps are localized to the endoplasmic reticulum membrane. The enzyme 1-acyl-sn-glycerol-3-phosphate acyltransferase converts LPA into phosphatidic acid (1,2-diacyl-sn-glycerol 3-phosphate) by esterifying an acyl-group to the sn-2 position of the glycerol backbone. Next, magnesium-dependent phosphatidate phosphatase catalyzes the conversion of phosphatidic acid into diacylglycerol. Last, the enzyme diacylglycerol O-acyltransferase synthesizes triacylglycerol from diacylglycerol and a fatty acyl-CoA.

References:
PMID 8944226, PMID 3027100, PMID 3755721, PMID 3015943, PMID 11792863, PMID 11138012, PMID 16141072